Pathway: Metabolic pathways - Yersinia enterocolitica subsp. palearctica Y11 (serotype:0:3) (part 6 of 9)
KEGG pathway yey01100
Organism: Yersinia enterocolitica subsp. palearctica Y11 (serotype:0:3) (Prokaryotes > Bacteria > Enterobacteria > Yersinia)
The steps and any description are KEGG's general ones. This genome's genes are matched to them by orthology.

Further reactions
- Propenoyl-CoA <=> Propanoyl-CoA. Propanoyl-CoA + NADP+ <=> Propenoyl-CoA + NADPH + H+ (R00919, EC 1.3.1.-). Catalysed by acrylyl-CoA reductase (NADPH): Y11_27161.
- (R)-Methylmalonyl-CoA <=> Succinyl-CoA (R00833, EC 5.4.99.2). Catalysed by methylmalonyl-CoA mutase: Y11_07681.
- 2-Hydroxymuconate <=> gamma-Oxalocrotonate (R03966, EC 5.3.2.6). Catalysed by 4-oxalocrotonate tautomerase: Y11_31321.
- Acetaldehyde <=> Acetyl-CoA. Acetaldehyde + CoA + NAD+ <=> Acetyl-CoA + NADH + H+ (R00228, EC 1.2.1.10). Catalysed by acetaldehyde dehydrogenase / alcohol dehydrogenase: alcohol (Y11_11021).
- 2-Hydroxy-5-methyl-cis,cis-muconate <=> 2-Oxo-5-methyl-cis-muconate (R05389, EC 5.3.2.6). Catalysed by 4-oxalocrotonate tautomerase: Y11_31321.
- Propanal <=> Propanoyl-CoA. Propanal + NAD+ + CoA <=> Propanoyl-CoA + NADH + H+ (R09097, EC 1.2.1.87). Catalysed by propionaldehyde dehydrogenase: Y11_16281.
- 3-Oxo-OPC8-CoA <=> OPC6-CoA. OPC6-CoA + Acetyl-CoA <=> CoA + 3-Oxo-OPC8-CoA (R07891, EC 2.3.1.16). Catalysed by acetyl-CoA acyltransferase: Y11_01431, Y11_34741.
- 3-Oxo-OPC6-CoA <=> OPC4-CoA. OPC4-CoA + Acetyl-CoA <=> CoA + 3-Oxo-OPC6-CoA (R07895, EC 2.3.1.16). Catalysed by acetyl-CoA acyltransferase: Y11_01431, Y11_34741.
- 3-Oxo-OPC4-CoA <=> (+)-7-Isojasmonic acid CoA. (+)-7-Isojasmonic acid CoA + Acetyl-CoA <=> CoA + 3-Oxo-OPC4-CoA (R07899, EC 2.3.1.16). Catalysed by acetyl-CoA acyltransferase: Y11_01431, Y11_34741.
- L-Phenylalanine <=> trans-Cinnamate. L-Phenylalanine <=> trans-Cinnamate + Ammonia (R00697, EC 4.3.1.24). Catalysed by phenylalanine ammonia-lyase: Y11_19441.
- trans-Anhydromevalonate 5-phosphate <=> Isopentenyl phosphate. trans-Anhydromevalonate 5-phosphate <=> Isopentenyl phosphate + CO2 (R12895, EC 4.1.1.126). Catalysed by flavin prenyltransferase: Y11_01861.
- 5-Oxopentanoate <=> Glutarate. 5-Oxopentanoate + NAD+ + H2O <=> Glutarate + NADH + H+ (R02401, EC 1.2.1.20). Catalysed by succinate-semialdehyde dehydrogenase / glutarate-semialdehyde dehydrogenase: Y11_26891.
- L-Lysine <=> D-Lysine (R00460, EC 5.1.1.10). Catalysed by amino-acid racemase: Y11_01571.
- 2-Oxoadipate <=> (R)-2-Hydroxyglutarate. 2-Oxoadipate + Oxygen <=> (R)-2-Hydroxyglutarate + CO2 (R13011, EC 1.13.11.93). Catalysed by 2-oxoadipate dioxygenase/decarboxylase: Y11_04261.
- Hydroxypyruvate <=> D-Glycerate. D-Glycerate + NAD+ <=> Hydroxypyruvate + NADH + H+ (R01388, EC 1.1.1.81). Catalysed by glyoxylate/hydroxypyruvate/2-ketogluconate reductase: Y11_30241; glyoxylate/hydroxypyruvate reductase: glyoxylate (Y11_12471).
- D-Glycerate <=> 2-Phospho-D-glycerate. D-Glycerate + ATP <=> 2-Phospho-D-glycerate + ADP (R08572, EC 2.7.1.165). Catalysed by glycerate 2-kinase: Y11_35821.
- 2-Phosphoglycolate <=> Glycolate. 2-Phosphoglycolate + H2O <=> Glycolate + Orthophosphate (R01334, EC 3.1.3.18). Catalysed by phosphoglycolate phosphatase: Y11_32381.
- Hydroxypyruvate <=> D-Glycerate. D-Glycerate + NADP+ <=> Hydroxypyruvate + NADPH + H+ (R01392, EC 1.1.1.79, 1.1.1.81). Catalysed by glyoxylate/hydroxypyruvate/2-ketogluconate reductase: Y11_30241; glyoxylate/hydroxypyruvate reductase: glyoxylate.
- Uridine <=> alpha-D-Ribose 1-phosphate. Uridine + Orthophosphate <=> Uracil + alpha-D-Ribose 1-phosphate (R01876, EC 2.4.2.2, 2.4.2.3). Catalysed by uridine phosphorylase: Y11_34541; purine/pyrimidine-nucleoside phosphorylase: Y11_21081.
- D-Xylulose <=> D-Xylulose 5-phosphate. ATP + D-Xylulose <=> ADP + D-Xylulose 5-phosphate (R01639, EC 2.7.1.17). Catalysed by xylulokinase: Y11_14981, Y11_30581.
- 5-Carboxy-2-pentenoyl-CoA <=> (3S)-3-Hydroxyadipyl-CoA. 5-Carboxy-2-pentenoyl-CoA + H2O <=> (3S)-3-Hydroxyadipyl-CoA (R06942, EC 4.2.1.17). Catalysed by 3-hydroxyacyl-CoA dehydrogenase / enoyl-CoA hydratase / 3-hydroxybutyryl-CoA epimerase: enoyl-CoA hydratase; 3-hydroxyacyl-CoA dehydrogenase / enoyl-CoA hydratase / 3-hydroxybutyryl-CoA epimerase / enoyl-CoA isomerase: enoyl-CoA hydratase.
- (3S)-3-Hydroxyadipyl-CoA <=> 3-Oxoadipyl-CoA. (3S)-3-Hydroxyadipyl-CoA + NAD+ <=> 3-Oxoadipyl-CoA + NADH + H+ (R06941, EC 1.1.1.35). Catalysed by 3-hydroxyacyl-CoA dehydrogenase / enoyl-CoA hydratase / 3-hydroxybutyryl-CoA epimerase: enoyl-CoA hydratase; 3-hydroxyacyl-CoA dehydrogenase / enoyl-CoA hydratase / 3-hydroxybutyryl-CoA epimerase / enoyl-CoA isomerase: enoyl-CoA hydratase.
- 3-Oxoadipyl-CoA <=> Succinyl-CoA. Succinyl-CoA + Acetyl-CoA <=> CoA + 3-Oxoadipyl-CoA (R00829, EC 2.3.1.16). Catalysed by acetyl-CoA acyltransferase: Y11_01431, Y11_34741.
- 3,4-Dihydroxy-L-phenylalanine <=> 4,5-seco-Dopa. 3,4-Dihydroxy-L-phenylalanine + Oxygen <=> 4,5-seco-Dopa (R08836, EC 1.13.11.-). Catalysed by 4,5-DOPA dioxygenase extradiol: Y11_24941.
- Coproporphyrin III <=> Fe-coproporphyrin III. Fe-coproporphyrin III + 2 H+ <=> Coproporphyrin III + Fe2+ (R11329, EC 4.99.1.9). Catalysed by protoporphyrin/coproporphyrin ferrochelatase: Y11_20001.
- L-Leucine <=> 4-Methyl-2-oxopentanoate. L-Leucine + 2-Oxoglutarate <=> 4-Methyl-2-oxopentanoate + L-Glutamate (R01090, EC 2.6.1.42). Catalysed by branched-chain amino acid aminotransferase: Y11_33431.
- D-Fructose 6-phosphate <=> D-Mannose 6-phosphate. D-Mannose 6-phosphate <=> D-Fructose 6-phosphate (R00772, EC 5.3.1.8). Catalysed by mannose-6-phosphate isomerase: Y11_09971, Y11_30801.
- Oxaloacetate <=> L-Aspartate. L-Aspartate + 2-Oxoglutarate <=> Oxaloacetate + L-Glutamate (R00355, EC 2.6.1.1). Catalysed by aspartate aminotransferase: Y11_04431.
- Pyruvate <=> L-Alanine. L-Alanine + 2-Oxoglutarate <=> Pyruvate + L-Glutamate (R00258, EC 2.6.1.2). Catalysed by alanine-synthesizing transaminase: Y11_02131.
- N-Acetyl-L-citrulline <=> L-Citrulline. N-Acetyl-L-citrulline + H2O <=> Acetate + L-Citrulline (R09107, EC 3.5.1.16). Catalysed by acetylornithine deacetylase: Y11_28101.
- Anthraniloyl-CoA <=> 2-Methylquinolin-4-ol. Anthraniloyl-CoA + 2 Malonyl-CoA <=> 2-Methylquinolin-4-ol + 3 CO2 + 3 CoA (R12049, EC 2.3.1.-). Catalysed by acyl carrier protein: Y11_05291.
- Indoleglycerol phosphate <=> Indole. Indoleglycerol phosphate <=> Indole + D-Glyceraldehyde 3-phosphate (R02340, EC 4.2.1.20). Catalysed by tryptophan synthase alpha chain: Y11_10801; tryptophan synthase beta chain: Y11_10791.
- Acetate <=> Acetyl-CoA. ATP + Acetate + CoA <=> AMP + Diphosphate + Acetyl-CoA (R00235, EC 6.2.1.1). Catalysed by acetyl-CoA synthetase: Y11_35151.
- CO2 <=> Formate. CO2 + Hydrogen <=> Formate (R12754, EC 1.17.98.5). Catalysed by formate dehydrogenase (hydrogenase) / hydrogen-dependent carbon dioxide reductase: Y11_17131.
- 5,10-Methylenetetrahydrofolate <=> 5-Methyltetrahydrofolate. 5-Methyltetrahydrofolate + NAD+ <=> 5,10-Methylenetetrahydrofolate + NADH + H+ (R07168, EC 1.5.1.54). Catalysed by methylenetetrahydrofolate reductase (NADH): Y11_28131.
- L-Lysine <=> Cadaverine. L-Lysine <=> Cadaverine + CO2 (R00462, EC 4.1.1.18). Catalysed by lysine decarboxylase: Y11_41191.
- Thiamin monophosphate <=> Thiamine. Thiamin monophosphate + H2O <=> Thiamine + Orthophosphate (R02135, EC 3.1.3.1, 3.1.3.100). Catalysed by alkaline phosphatase: Y11_09191; ribosome biogenesis GTPase / thiamine phosphate phosphatase: Y11_36031.
- UDP-N-acetyl-alpha-D-glucosamine <=> UDP-2-acetamido-4-dehydro-2,6-dideoxyglucose. UDP-N-acetyl-alpha-D-glucosamine <=> UDP-2-acetamido-4-dehydro-2,6-dideoxyglucose + H2O (R10266, EC 4.2.1.135). Catalysed by UDP-N-acetylglucosamine 4,6-dehydratase: Y11_19931.
- L-Threonine <=> 2-Oxobutanoate. L-Threonine <=> 2-Oxobutanoate + Ammonia (R00996, EC 4.3.1.19). Catalysed by threonine dehydratase: Y11_30141, Y11_33461, Y11_35761.
- (Gal)1 (GlcNAc)2 (S)1 <=> (Gal)1 (GlcNAc)1 (S)1. G13074 + H2O <=> G01391 + N-Acetyl-D-glucosamine (R07809, EC 3.2.1.52). Catalysed by hexosaminidase: Y11_18941.
- (Gal)1 (GlcNAc)2 (S)2 <=> (Gal)1 (GlcNAc)1 (S)1. G13073 + H2O <=> G01391 + N-Acetyl-D-glucosamine 6-sulfate (R07810, EC 3.2.1.52). Catalysed by hexosaminidase: Y11_18941.
- 7,8-Dihydroneopterin 3'-triphosphate <=> 6-Pyruvoyltetrahydropterin. 7,8-Dihydroneopterin 3'-triphosphate <=> 6-Pyruvoyltetrahydropterin + Triphosphate (R04286, EC 4.2.3.12). Catalysed by 6-pyruvoyltetrahydropterin/6-carboxytetrahydropterin synthase: Y11_22931.
- N-Acetyl-D-mannosamine <=> N-Acetyl-D-mannosamine 6-phosphate. ATP + N-Acetyl-D-mannosamine <=> ADP + N-Acetyl-D-mannosamine 6-phosphate (R02705, EC 2.7.1.60). Catalysed by N-acylmannosamine kinase: Y11_00561.
- Ammonia <=> L-Glutamine. ATP + L-Glutamate + Ammonia <=> ADP + Orthophosphate + L-Glutamine (R00253, EC 6.3.1.2). Catalysed by glutamine synthetase: Y11_29341.
- (2R)-3-Sulfolactate <=> 3-Sulfopyruvate. (2R)-3-Sulfolactate + NAD+ <=> 3-Sulfopyruvate + NADH + H+ (R07136, EC 1.1.1.37). Catalysed by malate dehydrogenase: Y11_36521.
- 3-Oxopropanoate <=> Acetyl-CoA. 3-Oxopropanoate + CoA + NAD+ <=> Acetyl-CoA + CO2 + NADH + H+ (R00705, EC 1.2.1.18, 1.2.1.27). Catalysed by malonate-semialdehyde dehydrogenase (acetylating) / methylmalonate-semialdehyde dehydrogenase: Y11_31661.
- 3-Oxopropanoate <=> Acetyl-CoA. 3-Oxopropanoate + CoA + NADP+ <=> Acetyl-CoA + CO2 + NADPH + H+ (R00706, EC 1.2.1.18). Catalysed by malonate-semialdehyde dehydrogenase (acetylating) / methylmalonate-semialdehyde dehydrogenase: Y11_31661.
- O-Phospho-L-homoserine <=> L-Threonine. O-Phospho-L-homoserine + H2O <=> L-Threonine + Orthophosphate (R01466, EC 4.2.3.1). Catalysed by threonine synthase: Y11_38331.
- Reduced FMN <=> FMN. Reduced FMN + NAD+ <=> FMN + NADH + H+ (R05705, EC 1.5.1.41). Catalysed by NAD(P)H-flavin reductase: Y11_34731.
- Ascorbate <=> L-Ascorbate 6-phosphate. Protein N(pi)-phospho-L-histidine + Ascorbate <=> Protein histidine + L-Ascorbate 6-phosphate (R07671, EC 2.7.1.194). Catalysed by ascorbate PTS system EIIA or EIIAB component: Y11_02011; ascorbate PTS system EIIB component: Y11_02001; ascorbate PTS system EIIC component: Y11_01991.
- L-Ribulose 5-phosphate <=> D-Xylulose 5-phosphate (R05850, EC 5.1.3.4). Catalysed by L-ribulose-5-phosphate 4-epimerase: Y11_10451.
- 1-Dephospho-KDO2-lipid A <=> 1-PEtN-KDO2-lipid A. Phosphatidylethanolamine + 1-Dephospho-KDO2-lipid A <=> Diacylglycerol + 1-PEtN-KDO2-lipid A (R12202, EC 2.7.8.43). Catalysed by lipid A ethanolaminephosphotransferase: Y11_08381.
- 4'-Dephosphorylated 1-PEtN-KDO-lipid A <=> H. pylori KDO-lipid A. 4'-Dephosphorylated 1-PEtN-KDO-lipid A + H2O <=> H. pylori KDO-lipid A + (R)-3-(Tetradecanoyloxy)hexadecanoic acid (R12204, EC 3.1.1.-). Catalysed by lipid A 3-O-deacylase: Y11_05741.
- L-Serine <=> Pyruvate. L-Serine <=> Pyruvate + Ammonia (R00220, EC 4.3.1.17, 4.3.1.19). Catalysed by L-serine dehydratase: Y11_03541, Y11_06341; threonine dehydratase: Y11_30141, Y11_33461, Y11_35761.
- 8-Amino-7-(carboxyamino)nonanoate <=> Dethiobiotin. 8-Amino-7-(carboxyamino)nonanoate + ATP <=> Dethiobiotin + ADP + Orthophosphate (R12934, EC 6.3.3.3). Catalysed by dethiobiotin synthetase: Y11_09851, Y11_18151.
- Decaprenol phosphate + UDP-N-acetyl-D-glucosamine <=> GlcNAc-pyrophosphoryldecaprenol. UDP-N-acetyl-D-glucosamine + Decaprenol phosphate <=> UMP + GlcNAc-pyrophosphoryldecaprenol (R12075, EC 2.7.8.35). Catalysed by UDP-GlcNAc:undecaprenyl-phosphate/decaprenyl-phosphate GlcNAc-1-phosphate transferase: Y11_33671.
- S-Adenosyl-L-methionine <=> S-Adenosyl-L-homocysteine. S-Adenosyl-L-methionine + DNA cytosine <=> S-Adenosyl-L-homocysteine + 5-Methylcytosine in DNA (R04858, EC 2.1.1.37). Catalysed by DNA (cytosine-5)-methyltransferase 1: Y11_26101.
- 1D-myo-Inositol 3-phosphate <=> myo-Inositol. 1D-myo-Inositol 3-phosphate + H2O <=> myo-Inositol + Orthophosphate (R01187, EC 3.1.3.25). Catalysed by myo-inositol-1(or 4)-monophosphatase: Y11_09381, Y11_42681.
- L-Arginine <=> Agmatine. L-Arginine <=> Agmatine + CO2 (R00566, EC 4.1.1.19). Catalysed by arginine decarboxylase: Y11_23201.
- 6-Phospho-D-gluconate <=> 2-Dehydro-3-deoxy-6-phospho-D-gluconate. 6-Phospho-D-gluconate <=> 2-Dehydro-3-deoxy-6-phospho-D-gluconate + H2O (R02036, EC 4.2.1.12). Catalysed by phosphogluconate dehydratase: Y11_02401.
- (S)-Malate <=> Pyruvate + CO2. (S)-Malate + NADP+ <=> Pyruvate + CO2 + NADPH + H+ (R00216, EC 1.1.1.40). Catalysed by malate dehydrogenase (oxaloacetate-decarboxylating)(NADP+): Y11_00411.
- sn-Glycerol 3-phosphate <=> 1-Acyl-sn-glycerol 3-phosphate. sn-Glycerol 3-phosphate + Acyl-CoA <=> 1-Acyl-sn-glycerol 3-phosphate + CoA (R00851, EC 2.3.1.15). Catalysed by glycerol-3-phosphate O-acyltransferase: Y11_27651.
- 1-Acyl-sn-glycerol 3-phosphate <=> Phosphatidate. Phosphatidate + CoA <=> 1-Acyl-sn-glycerol 3-phosphate + Acyl-CoA (R02241, EC 2.3.1.51). Catalysed by 1-acyl-sn-glycerol-3-phosphate acyltransferase: Y11_24801.
- (S)-1-Pyrroline-5-carboxylate <=> L-Proline. L-Proline + NAD+ <=> (S)-1-Pyrroline-5-carboxylate + NADH + H+ (R01248, EC 1.5.1.2). Catalysed by pyrroline-5-carboxylate reductase: Y11_23361.
- 1,6-Anhydro-N-acetyl-beta-muramate <=> N-Acetylmuramic acid 6-phosphate. ATP + 1,6-Anhydro-N-acetyl-beta-muramate + H2O <=> ADP + N-Acetylmuramic acid 6-phosphate (R12755, EC 2.7.1.170). Catalysed by anhydro-N-acetylmuramic acid kinase: Y11_08471.
- Prephenate <=> L-Arogenate. Oxaloacetate + L-Arogenate <=> L-Aspartate + Prephenate (R01731, EC 2.6.1.57). Catalysed by aromatic-amino-acid transaminase: Y11_27521.
- alpha-D-Glucose 6-phosphate <=> D-Glucose 1-phosphate. D-Glucose 1-phosphate <=> alpha-D-Glucose 6-phosphate (R00959, EC 5.4.2.2). Catalysed by phosphoglucomutase: Y11_18871.
- Pectin <=> Pectate. Pectin + n H2O <=> n Methanol + Pectate (R02362, EC 3.1.1.11). Catalysed by pectinesterase: Y11_37811.
- L-Ornithine <=> D-Ornithine (R00672, EC 5.1.1.10). Catalysed by amino-acid racemase: Y11_01571.
- L-Arogenate <=> L-Phenylalanine. L-Arogenate <=> L-Phenylalanine + H2O + CO2 (R00691, EC 4.2.1.51). Catalysed by chorismate mutase / prephenate dehydratase: chorismate.
- N-Acetyl-D-glucosamine <=> N-Acetyl-D-glucosamine 6-phosphate. ATP + N-Acetyl-D-glucosamine <=> ADP + N-Acetyl-D-glucosamine 6-phosphate (R01201, EC 2.7.1.59). Catalysed by N-acetylglucosamine kinase: Y11_05561.
- L-Ornithine <=> Putrescine. L-Ornithine <=> Putrescine + CO2 (R00670, EC 4.1.1.17). Catalysed by ornithine decarboxylase: Y11_23491, Y11_23611, Y11_36891.
- Hexadecanoic acid <=> Palmitoyl-CoA. ATP + Hexadecanoic acid + CoA <=> AMP + Palmitoyl-CoA + Diphosphate (R01280, EC 6.2.1.3). Catalysed by long-chain-fatty-acid---CoA ligase: Y11_11631, Y11_38891.
- Ubiquinone + NADH + H+ => Ubiquinol + NAD+. Ubiquinone + NADH + H+ + 4 H+ <=> Ubiquinol + NAD+ + 4 H+ (R11945, EC 7.1.1.2). Catalysed by NADH-quinone oxidoreductase subunit A: Y11_02151; NADH-quinone oxidoreductase subunit B: Y11_02161; NADH-quinone oxidoreductase subunit E: Y11_02181; NADH-quinone oxidoreductase subunit F: Y11_02191; NADH-quinone oxidoreductase subunit G: Y11_02201; NADH-quinone oxidoreductase subunit H: Y11_02211; NADH-quinone oxidoreductase subunit I: Y11_02221; NADH-quinone oxidoreductase subunit J: Y11_02231; NADH-quinone oxidoreductase subunit K: Y11_02241; NADH-quinone oxidoreductase subunit L: Y11_02251; NADH-quinone oxidoreductase subunit M: Y11_02261; NADH-quinone oxidoreductase subunit N: Y11_02271; NADH-quinone oxidoreductase subunit C/D: NADH-ubiquinone (Y11_02171).
- D-Ribose 5-phosphate <=> 5-Phospho-alpha-D-ribose 1-diphosphate. ATP + D-Ribose 5-phosphate <=> AMP + 5-Phospho-alpha-D-ribose 1-diphosphate (R01049, EC 2.7.6.1). Catalysed by ribose-phosphate pyrophosphokinase: Y11_12591.
- 2-Oxoadipate <=> Glutaryl-CoA. 2-Oxoadipate + CoA + NAD+ <=> Glutaryl-CoA + CO2 + NADH + H+ (R01933, EC 1.2.1.-). Catalysed by dihydrolipoyl dehydrogenase: Y11_27971, Y11_39321; 2-oxoglutarate dehydrogenase E2 component (dihydrolipoamide succinyltransferase): Y11_18591.
- Malonyl-[acyl-carrier protein] + Hexadecanoyl-[acp] <=> 3-Oxostearoyl-[acp]. Hexadecanoyl-[acp] + Malonyl-[acyl-carrier protein] <=> 3-Oxostearoyl-[acp] + Acyl-carrier protein + CO2 (R07762, EC 2.3.1.179, 2.3.1.41). Catalysed by 3-oxoacyl-[acyl-carrier-protein] synthase I: Y11_01541; 3-oxoacyl-[acyl-carrier-protein] synthase II: Y11_04581, Y11_05301, Y11_22531, Y11_41371.
- 3-Oxostearoyl-[acp] <=> (3R)-3-Hydroxyoctadecanoyl-[acyl-carrier protein]. 3-Oxostearoyl-[acp] + NADPH + H+ <=> (3R)-3-Hydroxyoctadecanoyl-[acyl-carrier protein] + NADP+ (R07763, EC 1.1.1.100). Catalysed by 3-oxoacyl-[acyl-carrier protein] reductase: Y11_05281, Y11_09181, Y11_22501.
- (3R)-3-Hydroxyoctadecanoyl-[acyl-carrier protein] <=> (2E)-Octadecenoyl-[acp]. (3R)-3-Hydroxyoctadecanoyl-[acyl-carrier protein] <=> (2E)-Octadecenoyl-[acp] + H2O (R07764, EC 2.3.1.-, 4.2.1.-). Catalysed by 3-hydroxyacyl-[acyl-carrier-protein] dehydratase: Y11_41131.
- Octanoic acid <=> [Lipoyl-carrier protein E2]-N6-octanoyl-L-lysine. ATP + Octanoic acid + Lipoyl-carrier protein E2 <=> [Lipoyl-carrier protein E2]-N6-octanoyl-L-lysine + AMP + Diphosphate (R12429, EC 6.3.1.20). Catalysed by lipoate---protein ligase: Y11_08061.
- Retinol <=> Retinal. Retinol + NAD+ <=> Retinal + NADH + H+ (R02124, EC 1.1.1.1). Catalysed by S-(hydroxymethyl)glutathione dehydrogenase / alcohol dehydrogenase: Y11_17241.
- CoA <=> Acyl-carrier protein. CoA + Apo-[acyl-carrier protein] <=> Adenosine 3',5'-bisphosphate + Acyl-carrier protein (R01625, EC 2.7.8.7). Catalysed by holo-[acyl-carrier protein] synthase: Y11_42401; enterobactin synthetase component D / holo-[acyl-carrier protein] synthase: Y11_15271.
- Acyl-carrier protein <=> Pantetheine 4'-phosphate. Acyl-carrier protein + H2O <=> Pantetheine 4'-phosphate + Apo-[acyl-carrier protein] (R01623, EC 3.1.4.14). Catalysed by acyl carrier protein phosphodiesterase: Y11_20931.
- Pantetheine 4'-phosphate <=> Dephospho-CoA. Dephospho-CoA + H2O <=> Pantetheine 4'-phosphate + AMP (R03036, EC 3.6.1.9). Catalysed by nucleoside triphosphate diphosphatase: Y11_39801.
- (S)-3-Hydroxybutanoyl-CoA <=> (R)-3-Hydroxybutanoyl-CoA (R03276, EC 5.1.2.3). Catalysed by 3-hydroxyacyl-CoA dehydrogenase / enoyl-CoA hydratase / 3-hydroxybutyryl-CoA epimerase: enoyl-CoA hydratase; 3-hydroxyacyl-CoA dehydrogenase / enoyl-CoA hydratase / 3-hydroxybutyryl-CoA epimerase / enoyl-CoA isomerase: enoyl-CoA hydratase.
- Crotonoyl-CoA <=> Butanoyl-CoA. Butanoyl-CoA + NAD+ <=> Crotonoyl-CoA + NADH + H+ (R01171, EC 1.3.1.44). Catalysed by enoyl-[acyl-carrier protein] reductase / trans-2-enoyl-CoA reductase (NAD+): Y11_29991.
- Propanoyl-CoA <=> Propanoyl phosphate. Propanoyl-CoA + Orthophosphate <=> Propanoyl phosphate + CoA (R00921, EC 2.3.1.222, 2.3.1.8). Catalysed by phosphate acetyltransferase: Y11_02031; phosphate propanoyltransferase: Y11_16241.
- Propanoyl-CoA <=> (S)-Methylmalonyl-CoA. (S)-Methylmalonyl-CoA <=> Propanoyl-CoA + CO2 (R00923, EC 4.1.1.-). Catalysed by methylmalonyl-CoA decarboxylase: Y11_07661.
- Propanoyl-CoA <=> 2-Methylacetoacetyl-CoA. Propanoyl-CoA + Acetyl-CoA <=> CoA + 2-Methylacetoacetyl-CoA (R00927, EC 2.3.1.16). Catalysed by acetyl-CoA acyltransferase: Y11_01431, Y11_34741.
- Propanoyl-CoA <=> Succinyl-CoA. Propanoyl-CoA + Succinate <=> Succinyl-CoA + Propanoate (R11773, EC 2.8.3.27). Catalysed by propionyl-CoA:succinyl-CoA transferase: Y11_07651.
- 2,5-Dichloro-4-oxohex-2-enedioate <=> 2,5-Dichloro-carboxymethylenebut-2-en-4-olide. 2,5-Dichloro-carboxymethylenebut-2-en-4-olide + H2O <=> 2,5-Dichloro-4-oxohex-2-enedioate (R06835, EC 3.1.1.45). Catalysed by carboxymethylenebutenolidase: Y11_34531.
- Fumarate <=> L-Aspartate. L-Aspartate <=> Fumarate + Ammonia (R00490, EC 4.3.1.1). Catalysed by aspartate ammonia-lyase: Y11_35861.
- L-Glutamate <=> L-Glutamine. L-Glutamine + H2O <=> L-Glutamate + Ammonia (R00256, EC 3.5.1.2, 6.3.5.5). Catalysed by glutaminase: Y11_06811, Y11_23421, Y11_25631; carbamoyl-phosphate synthase large subunit: Y11_38531; carbamoyl-phosphate synthase small subunit: Y11_38521.
- 2-Oxoglutaramate <=> 2-Oxoglutarate. 2-Oxoglutaramate + H2O <=> 2-Oxoglutarate + Ammonia (R00269, EC 3.5.1.3). Catalysed by omega-amidase: Y11_21631.
- L-Glutamate <=> D-Glutamate (R00260, EC 5.1.1.3). Catalysed by glutamate racemase: Y11_27891.
- 2-Oxoglutarate <=> L-Glutamate. 2 L-Glutamate + NADP+ <=> L-Glutamine + 2-Oxoglutarate + NADPH + H+ (R00114, EC 1.4.1.13). Catalysed by glutamate synthase (NADPH) large chain: Y11_26251; glutamate synthase (NADPH) small chain: Y11_26261.
- L-Glutamate <=> (S)-1-Pyrroline-5-carboxylate. (S)-1-Pyrroline-5-carboxylate + NAD+ + 2 H2O <=> L-Glutamate + NADH + H+ (R00707, EC 1.2.1.88). Catalysed by RHH-type transcriptional regulator, proline utilization regulon repressor / proline dehydrogenase / delta 1-pyrroline-5-carboxylate dehydrogenase: transcriptional.
- Glyoxylate <=> Glycolate. Glycolate + NADP+ <=> Glyoxylate + NADPH + H+ (R00465, EC 1.1.1.79). Catalysed by glyoxylate/hydroxypyruvate/2-ketogluconate reductase: Y11_30241; glyoxylate/hydroxypyruvate reductase: glyoxylate.
- (4R)-4-Hydroxy-2-oxoglutarate <=> L-erythro-4-Hydroxyglutamate. L-erythro-4-Hydroxyglutamate + 2-Oxoglutarate <=> (4R)-4-Hydroxy-2-oxoglutarate + L-Glutamate (R05052, EC 2.6.1.1). Catalysed by aspartate aminotransferase: Y11_04431.
- L-erythro-4-Hydroxyglutamate <=> L-1-Pyrroline-3-hydroxy-5-carboxylate. L-1-Pyrroline-3-hydroxy-5-carboxylate + NAD+ + 2 H2O <=> L-erythro-4-Hydroxyglutamate + NADH + H+ (R04444, EC 1.2.1.88). Catalysed by RHH-type transcriptional regulator, proline utilization regulon repressor / proline dehydrogenase / delta 1-pyrroline-5-carboxylate dehydrogenase: transcriptional.
- L-erythro-4-Hydroxyglutamate <=> L-1-Pyrroline-3-hydroxy-5-carboxylate. L-1-Pyrroline-3-hydroxy-5-carboxylate + NADP+ + 2 H2O <=> L-erythro-4-Hydroxyglutamate + NADPH + H+ (R04445, EC 1.2.1.88). Catalysed by RHH-type transcriptional regulator, proline utilization regulon repressor / proline dehydrogenase / delta 1-pyrroline-5-carboxylate dehydrogenase: transcriptional.
- L-erythro-4-Hydroxyglutamate <=> L-4-Hydroxyglutamate semialdehyde. L-erythro-4-Hydroxyglutamate + NADH + H+ <=> L-4-Hydroxyglutamate semialdehyde + NAD+ + H2O (R05051, EC 1.2.1.88). Catalysed by RHH-type transcriptional regulator, proline utilization regulon repressor / proline dehydrogenase / delta 1-pyrroline-5-carboxylate dehydrogenase: transcriptional.
- Pyridoxine <=> Pyridoxine phosphate. ATP + Pyridoxine <=> ADP + Pyridoxine phosphate (R01909, EC 2.7.1.35). Catalysed by pyridoxine kinase: Y11_08511.
- Pyridoxine <=> Pyridoxine phosphate. Pyridoxine + Orthophosphate <=> Pyridoxine phosphate + H2O (R01911, EC 3.1.3.74). Catalysed by sugar-phosphatase / pyridoxal phosphatase: Y11_34071.
- Glycine <=> L-2-Amino-3-oxobutanoic acid. Acetyl-CoA + Glycine <=> CoA + L-2-Amino-3-oxobutanoic acid (R00371, EC 2.3.1.29). Catalysed by glycine C-acetyltransferase: Y11_28881.
- Glycine <=> L-Threonine. L-Threonine <=> Glycine + Acetaldehyde (R00751, EC 4.1.2.48). Catalysed by threonine aldolase: Y11_03811.
- L-Threonine <=> L-2-Amino-3-oxobutanoic acid. L-Threonine + NAD+ <=> L-2-Amino-3-oxobutanoic acid + NADH + H+ (R01465, EC 1.1.1.103). Catalysed by threonine 3-dehydrogenase: Y11_28871.
- Ammonia <=> Hydroxylamine. Ammonia + NAD+ + H2O <=> Hydroxylamine + NADH + H+ (R00143, EC 1.7.99.1). Catalysed by hydroxylamine reductase: Y11_03851.
- Carbamoyl phosphate + Oxamate <=> Oxalureate. Carbamoyl phosphate + Oxamate <=> Orthophosphate + Oxalureate (R02937, EC 2.1.3.5). Catalysed by oxamate carbamoyltransferase: Y11_21731.
- Acetate <=> Acetyl adenylate. ATP + Acetate <=> Diphosphate + Acetyl adenylate (R00316, EC 6.2.1.1). Catalysed by acetyl-CoA synthetase: Y11_35151.
- Acetyl adenylate <=> Acetyl-CoA. Acetyl adenylate + CoA <=> AMP + Acetyl-CoA (R00236, EC 6.2.1.1). Catalysed by acetyl-CoA synthetase: Y11_35151.
- Methylphosphonate <=> alpha-D-Ribose 1-methylphosphonate 5-triphosphate. ATP + Methylphosphonate <=> alpha-D-Ribose 1-methylphosphonate 5-triphosphate + Adenine (R10185, EC 2.7.8.37). Catalysed by alpha-D-ribose 1-methylphosphonate 5-triphosphate synthase subunit PhnL: Y11_37061; alpha-D-ribose 1-methylphosphonate 5-triphosphate synthase subunit PhnI: Y11_37101; alpha-D-ribose 1-methylphosphonate 5-triphosphate synthase subunit PhnH: Y11_37111; alpha-D-ribose 1-methylphosphonate 5-triphosphate synthase subunit PhnG: Y11_37121.
- alpha-D-Ribose 1-methylphosphonate 5-triphosphate <=> alpha-D-Ribose 1-methylphosphonate 5-phosphate. alpha-D-Ribose 1-methylphosphonate 5-triphosphate + H2O <=> alpha-D-Ribose 1-methylphosphonate 5-phosphate + Diphosphate (R10186, EC 3.6.1.63). Catalysed by alpha-D-ribose 1-methylphosphonate 5-triphosphate diphosphatase: Y11_37051.
- alpha-D-Ribose 1-methylphosphonate 5-phosphate <=> alpha-D-Ribose 1,2-cyclic phosphate 5-phosphate. alpha-D-Ribose 1-methylphosphonate 5-phosphate + S-Adenosyl-L-methionine + Reduced acceptor <=> alpha-D-Ribose 1,2-cyclic phosphate 5-phosphate + Methane + L-Methionine + 5'-Deoxyadenosine + Acceptor (R10204, EC 4.7.1.1). Catalysed by alpha-D-ribose 1-methylphosphonate 5-phosphate C-P lyase: Y11_37081.
- alpha-D-Ribose 1,2-cyclic phosphate 5-phosphate <=> D-Ribose 1,5-bisphosphate. alpha-D-Ribose 1,2-cyclic phosphate 5-phosphate + H2O <=> D-Ribose 1,5-bisphosphate (R10205, EC 3.1.4.55). Catalysed by phosphoribosyl 1,2-cyclic phosphate phosphodiesterase: Y11_37021.
- D-Ribose 1,5-bisphosphate <=> 5-Phospho-alpha-D-ribose 1-diphosphate. D-Ribose 1,5-bisphosphate + ATP <=> 5-Phospho-alpha-D-ribose 1-diphosphate + ADP (R06836, EC 2.7.4.23). Catalysed by ribose 1,5-bisphosphokinase: ATP-binding (Y11_37031), ATP-binding (Y11_37041).
- Acetyl phosphate <=> Acetate. Acetyl phosphate + H2O <=> Acetate + Orthophosphate (R00317, EC 3.6.1.7). Catalysed by acylphosphatase: Y11_04771.
- Pyruvate <=> Acetyl-CoA. Acetyl-CoA + Formate <=> CoA + Pyruvate (R00212, EC 2.3.1.54). Catalysed by formate C-acetyltransferase: Y11_04081, 2-ketobutyrate (Y11_35791).
- Pyruvate <=> (R)-Lactate. (R)-Lactate + NAD+ <=> Pyruvate + NADH + H+ (R00704, EC 1.1.1.28). Catalysed by D-lactate dehydrogenase (quinone): Y11_17931; D-lactate dehydrogenase: Y11_08921.
- Pyruvate <=> L-Cysteine. L-Cysteine + H2O <=> Hydrogen sulfide + Pyruvate + Ammonia (R00782, EC 4.4.1.1, 4.4.1.13, 4.4.1.28). Catalysed by cystathionine gamma-lyase: Y11_03501; cysteine-S-conjugate beta-lyase: Y11_24731; cysteine-S-conjugate beta-lyase: Y11_10021; L-cysteine desulfidase: Y11_20431.
- L-Cystine <=> Thiocysteine. L-Cystine + H2O <=> Pyruvate + Ammonia + Thiocysteine (R02408, EC 4.4.1.1, 4.4.1.13). Catalysed by cystathionine gamma-lyase: Y11_03501; cysteine-S-conjugate beta-lyase: Y11_24731; cysteine-S-conjugate beta-lyase: Y11_10021.
- L-Cysteate <=> 3-Sulfopyruvate. L-Cysteate + 2-Oxoglutarate <=> 3-Sulfopyruvate + L-Glutamate (R02433, EC 2.6.1.1). Catalysed by aspartate aminotransferase: Y11_04431.
- D-Alanine <=> D-Alanyl-D-alanine. ATP + 2 D-Alanine <=> ADP + Orthophosphate + D-Alanyl-D-alanine (R01150, EC 6.3.2.4). Catalysed by D-alanine-D-alanine ligase: Y11_21371, Y11_39071.
- Pyruvate <=> Mercaptopyruvate. Mercaptopyruvate + Thioredoxin <=> Hydrogen sulfide + Pyruvate + Thioredoxin disulfide (R03105, EC 2.8.1.2). Catalysed by thiosulfate/3-mercaptopyruvate sulfurtransferase: Y11_17781.
- L-Cysteine <=> D-Cysteine (R00903, EC 5.1.1.10). Catalysed by amino-acid racemase: Y11_01571.
- D-Cysteine <=> Pyruvate. D-Cysteine + H2O <=> Hydrogen sulfide + Ammonia + Pyruvate (R01874, EC 4.4.1.15). Catalysed by D-cysteine desulfhydrase: Y11_13971.
- Pyruvate <=> Acetate. Pyruvate + Ubiquinone + H2O <=> Acetate + Ubiquinol + CO2 (R03145, EC 1.2.5.1). Catalysed by pyruvate dehydrogenase (quinone): Y11_03831.
- 3-Sulfinylpyruvate <=> 3-Sulfino-L-alanine. 3-Sulfino-L-alanine + 2-Oxoglutarate <=> 3-Sulfinylpyruvate + L-Glutamate (R02619, EC 2.6.1.1). Catalysed by aspartate aminotransferase: Y11_04431.
- L-Cysteine + [Enzyme]-cysteine <=> [Enzyme]-S-sulfanylcysteine. [Enzyme]-cysteine + L-Cysteine <=> [Enzyme]-S-sulfanylcysteine + L-Alanine (R07460, EC 2.8.1.7). Catalysed by cysteine desulfurase: Y11_42711.
- 3-Sulfino-L-alanine <=> Hypotaurine. 3-Sulfino-L-alanine <=> Hypotaurine + CO2 (R02466, EC 4.1.1.15). Catalysed by glutamate decarboxylase: Y11_25651, Y11_25661.
- Taurine <=> L-Cysteate. L-Cysteate <=> Taurine + CO2 (R01682, EC 4.1.1.15). Catalysed by glutamate decarboxylase: Y11_25651, Y11_25661.
- Pyruvate <=> (R)-Lactate. (R)-Lactate + Quinone <=> Pyruvate + Hydroquinone (R11591, EC 1.1.5.12). Catalysed by D-lactate dehydrogenase (quinone): Y11_17931.
